Peptidoglycan biosynthesis in Staphylococcus aureus M1
Subsystem of Path2Models BMID000000142327, a genome-scale metabolic model of Staphylococcus aureus M1. It holds 17 reactions and 14 genes.
The model assigns no subsystems; reactions are grouped by the KEGG pathway of their KEGG reaction, so a group may be only a fragment of its pathway. Arrows are two-way because the pipeline did not curate directions.

reaction | equation | compartment | EC | gene rule | PMID
UDP-N-acetylmuramoyl-L-alanyl-D-glutamyl-meso-2,6-diaminoheptanedioate:D-alanyl-D-alanine ligase(ADP-forming) | H(+) + UDP-N-acetylmuramoyl-L-alanyl-D-glutamyl-6-carboxy-L-lysyl-D-alanyl-D-alanine + ADP + phosphate ⇌ UDP-N-acetylmuramoyl-L-alanyl-D-gamma-glutamyl-meso-2,6-diaminoheptanedioate(4-) + ATP + D-alanyl-D-alanine | intracellular | 6.3.2.10, 6.3.2.15 | BN843_21190 | -
D-alanine:D-alanine ligase (ADP-forming) | H(+) + D-alanyl-D-alanine + ADP + phosphate ⇌ 2 D-alanine zwitterion + ATP | intracellular | 6.3.2.4 | BN843_21200 | -
UDP-N-acetylmuramoyl-L-alanyl-D-glutamyl-L-lysine:alanyl-D-alanine ligase (ADP-forming) | H(+) + ADP + UDP-N-acetyl-alpha-D-muramoyl-L-alanyl-gamma-D-glutamyl-L-lysyl-D-alanyl-D-alanine + phosphate ⇌ ATP + D-alanyl-D-alanine + UDP-N-acetylmuramoyl-L-alanyl-D-gamma-glutamyl-L-lysine(3-) | intracellular | 6.3.2.10 | BN843_21190 | -
UDP-N-acetylmuramoyl-L-alanyl-D-glutamate:L-lysine gamma-ligase (ADP-forming) | H(+) + ADP + UDP-N-acetylmuramoyl-L-alanyl-D-gamma-glutamyl-L-lysine(3-) + phosphate ⇌ ATP + L-lysinium(1+) + UDP-N-acetylmuramoyl-L-alanyl-D-glutamate(4-) | intracellular | 6.3.2.7 | BN843_9230 | -
UDP-N-acetylmuramoyl-L-alanine:D-glutamate ligase(ADP-forming) | H(+) + ADP + phosphate + UDP-N-acetylmuramoyl-L-alanyl-D-glutamate(4-) ⇌ UDP-N-acetylmuramoyl-L-alaninate(3-) + ATP + D-glutamate | intracellular | 6.3.2.9 | BN843_10900 | -
UDP-N-acetylmuramate:L-alanine ligase (ADP-forming) | H(+) + UDP-N-acetylmuramoyl-L-alaninate(3-) + ADP + phosphate ⇌ ATP + L-alanine zwitterion + UDP-N-acetyl-alpha-D-muramate | intracellular | 6.3.2.8 | BN843_17430 | -
UDP-N-acetylmuramate:NADP+ oxidoreductase | H(+) + NADH(2-) + UDP-N-acetyl-3-O-(1-carboxylatovinyl)-alpha-D-glucosamine ⇌ UDP-N-acetyl-alpha-D-muramate + NAD(+) | intracellular | 1.1.1.158 | BN843_7380 | -
UDP-N-acetylmuramate:NADP+ oxidoreductase | H(+) + UDP-N-acetyl-3-O-(1-carboxylatovinyl)-alpha-D-glucosamine + NADPH ⇌ NADP(+) + UDP-N-acetyl-alpha-D-muramate | intracellular | 1.1.1.158 | BN843_7380 | -
undecaprenyl-diphosphate phosphohydrolase | H2O + Undecaprenyl diphosphate ⇌ H(+) + ditrans,octacis-undecaprenyl phosphate + phosphate | intracellular | 3.6.1.27 | BN843_6850 | -
UDPMurAc(oyl-L-Ala-D-gamma-Glu-L-Lys-D-Ala-D-Ala):undecaprenyl-phosphate phospho-N-acetylmuramoyl-pentapeptide-transferase | undecaprenyldiphosphonato-N-acetylmuramoyl-L-alanyl-D-gamma-glutamyl-L-lysyl-D-alanyl-D-alanine + UMP(2-) ⇌ UDP-N-acetyl-alpha-D-muramoyl-L-alanyl-gamma-D-glutamyl-L-lysyl-D-alanyl-D-alanine + ditrans,octacis-undecaprenyl phosphate | intracellular | 2.7.8.13 | BN843_10890 | -
UDP-N-acetylmuramoyl-L-alanyl-gamma-D-glutamyl-meso-2,6-diaminopimeloyl-D-alanyl-D-alanine:undecaprenyl-phosphate phospho-N-acetylmuramoyl-pentapeptide-transferase | UDP-N-acetylmuramoyl-L-alanyl-D-glutamyl-6-carboxy-L-lysyl-D-alanyl-D-alanine + ditrans,octacis-undecaprenyl phosphate ⇌ N-acetylmuramoyl-L-alanyl-D-glutamyl-meso-2,6-diaminopimelyl-D-alanyl-D-alanine-diphosphoundecaprenol + UMP(2-) | intracellular | 2.7.8.13 | BN843_10890 | -
UDP-N-acetyl-D-glucosamine:undecaprenyl-diphospho-N-acetylmuramoyl-L-alanyl-gamma-D-glutamyl-meso-2,6-diaminopimeloyl-D-alanyl-D-alanine 4-beta-N-acetylglucosaminlytransferase | H(+) + N-acetylmuramoyl-L-alanyl-D-glutamyl-meso-2,6-diaminopimelyl-D-alanyl-D-alanine-diphosphoundecaprenyl-N-acetylglucosamine + UDP ⇌ N-acetylmuramoyl-L-alanyl-D-glutamyl-meso-2,6-diaminopimelyl-D-alanyl-D-alanine-diphosphoundecaprenol + UDP-N-acetyl-alpha-D-glucosamine(2-) | intracellular | 2.4.1.227 | BN843_13350 | -
Phosphoenolpyruvate:UDP-N-acetyl-D-glucosamine 1-carboxyvinyl-transferase | UDP-N-acetyl-alpha-D-glucosamine(2-) + phosphoenolpyruvate ⇌ UDP-N-acetyl-3-O-(1-carboxylatovinyl)-alpha-D-glucosamine + phosphate | intracellular | 2.5.1.7 | BN843_21370 or BN843_21610 | -
UDP-N-acetyl-D-glucosamine:N-acetyl-alpha-D-muramyl(oyl-L-Ala-gamma-D-Glu-L-Lys-D-Ala-D-Ala)-diphosphoundecaprenol 4-beta-N-acetylglucosaminlytransferase | H(+) + undecaprenyldiphosphonato-N-acetyl-(N-acetylglucosaminyl)muramoyl-L-alanyl-gamma-D-glutamyl-L-lysyl-D-alanyl-D-alanine + UDP ⇌ undecaprenyldiphosphonato-N-acetylmuramoyl-L-alanyl-D-gamma-glutamyl-L-lysyl-D-alanyl-D-alanine + UDP-N-acetyl-alpha-D-glucosamine(2-) | intracellular | 2.4.1.227 | BN843_13350 | -
glycyl-tRNA:undecaprenyl-diphospho-N-acetylmuramoyl-(N-acetylglucosamine)-L-alanyl-D-isoglutaminyl-L-lysyl-D-alanyl-D-alanine N6-glycyltransferase | undecaprenyldiphospho-N-acetyl-(N-acetylglucosaminyl)muramoyl-L-alanyl-D-isoglutaminyl-L-lysyl-D-alanyl-D-alanine + glycyl-tRNA(Gly) ⇌ undecaprenyldiphospho-N-acetyl-(N-acetylglucosaminyl)muramoyl-L-alanyl-D-isoglutaminyl-(glycyl)-L-lysyl-D-alanyl-D-alanine + tRNA(Gly) | intracellular | 2.3.2.16 | BN843_23000 | -
glycyl-tRNA:undecaprenyl-diphospho-N-acetylmuramoyl-(N-acetylglucosamine)-L-alanyl-D-isoglutaminyl-L-lysyl-(glycyl)-D-alanyl-D-alanine glycyltransferase | undecaprenyldiphospho-N-acetyl-(N-acetylglucosaminyl)muramoyl-L-alanyl-D-isoglutaminyl-(glycyl)-L-lysyl-D-alanyl-D-alanine + 2 glycyl-tRNA(Gly) ⇌ undecaprenyldiphospho-N-acetyl-(N-acetylglucosaminyl)muramoyl-L-alanyl-D-isoglutaminyl-(glycyl)3-L-lysyl-D-alanyl-D-alanine + 2 tRNA(Gly) | intracellular | 2.3.2.17 | BN843_12880 | -
glycyl-tRNA:undecaprenyl-diphospho-N-acetylmuramoyl-(N-acetylglucosamine)-L-alanyl-D-isoglutaminyl-L-lysyl-(glycyl)3-D-alanyl-D-alanine glycyltransferase | undecaprenyldiphospho-N-acetyl-(N-acetylglucosaminyl)muramoyl-L-alanyl-D-isoglutaminyl-(glycyl)3-L-lysyl-D-alanyl-D-alanine + 2 glycyl-tRNA(Gly) ⇌ undecaprenyldiphospho-N-acetyl-(N-acetylglucosaminyl)muramoyl-L-alanyl-D-isoglutaminyl-(glycyl)5-L-lysyl-D-alanyl-D-alanine + 2 tRNA(Gly) | intracellular | 2.3.2.18 | BN843_12890 | -

Genes: BN843_21190, BN843_17430, BN843_10900, BN843_21200, BN843_21370, BN843_21610, BN843_7380, BN843_6850, BN843_13350, BN843_10890, BN843_9230, BN843_23000, BN843_12880, BN843_12890